Sulfur cycle - Suncus etruscus (white-toothed pygmy shrew)
KEGG pathway setr01320
Organism: Suncus etruscus (white-toothed pygmy shrew) (Eukaryotes > Animals > Mammals > Eulipotyphla)
Genes are placed on KEGG's reference pathway by orthology. The organism may not use every step.
Class: Pathway map

Reactions
- Sulfate => Adenylyl sulfate. ATP + Sulfate <=> Diphosphate + Adenylyl sulfate (R00529, EC 2.7.7.4). Catalysed by 3'-phosphoadenosine 5'-phosphosulfate synthase: PAPSS2 (125995068), PAPSS1 (126027870).
- Adenylyl sulfate => 3'-Phosphoadenylyl sulfate. ATP + Adenylyl sulfate <=> ADP + 3'-Phosphoadenylyl sulfate (R00509, EC 2.7.1.25). Catalysed by 3'-phosphoadenosine 5'-phosphosulfate synthase: PAPSS2, PAPSS1.
